Cardiolipin Biosynthesis CL(18:2(9Z,12Z)/18:1(9Z)/16:0/20:5(5Z,8Z,11Z,14Z,17Z)) (SMP0217408)

Organism: Homo sapiens
Category: Metabolic

Description:
Cardiolipin (CL) is an important component of the inner mitochondrial membrane where it constitutes about 20% of the total lipid composition. It is essential for the optimal function of numerous enzymes that are involved in mitochondrial energy metabolism (Wikipedia). Cardiolipin biosynthesis occurs mainly in the mitochondria, but there also exists an alternative synthesis route for CDP-diacylglycerol that takes place in the endoplasmic reticulum. This second route may supplement this pathway. All membrane-localized enzymes are coloured dark green in the image. First, dihydroxyacetone phosphate (or glycerone phosphate) from glycolysis is used by the cytosolic enzyme glycerol-3-phosphate dehydrogenase [NAD(+)] to synthesize sn-glycerol 3-phosphate. Second, the mitochondrial outer membrane enzyme glycerol-3-phosphate acyltransferase esterifies an acyl-group to the sn-1 position of sn-glycerol 3-phosphate to form 1-acyl-sn-glycerol 3-phosphate (lysophosphatidic acid or LPA). Third, the enzyme 1-acyl-sn-glycerol-3-phosphate acyltransferase converts LPA into phosphatidic acid (PA or 1,2-diacyl-sn-glycerol 3-phosphate) by esterifying an acyl-group to the sn-2 position of the glycerol backbone. PA is then transferred to the inner mitochondrial membrane to continue cardiolipin synthesis. Fourth, magnesium-dependent phosphatidate cytidylyltransferase catalyzes the conversion of PA into CDP-diacylglycerol. Fifth, CDP-diacylglycerol--glycerol-3-phosphate 3-phosphatidyltransferase synthesizes phosphatidylglycerophosphate (PGP). Sixth, phosphatidylglycerophosphatase and protein-tyrosine phosphatase dephosphorylates PGP to form phosphatidylglycerol (PG). Last, cardiolipin synthase catalyzes the synthesis of cardiolipin by transferring a phosphatidyl group from a second CDP-diacylglycerol to PG. It requires a divalent metal cation cofactor.

References:
PMID 16678169, PMID 21173190, PMID 22409430, PMID 16460752, PMID 24549054, PMID 7772607, PMID 14702039, PMID 17974005